One subsystem of Staphylococcus aureus subsp. aureus JH1 SEED model (ModelSEED/ProjectNotebooks), a genome-scale metabolic model of Staphylococcus aureus subsp. aureus JH1: 5 reactions and 5 genes.

- Phosphate + Acetyl-CoA + H+ <-> CoA + Acetylphosphate in the cytosol. Acetyl-CoA:orthophosphate acetyltransferase (EC 2.3.1.8), encoded by peg.2420.
- ATP + dGMP <-> ADP + dGDP in the cytosol. ATP:(d)GMP phosphotransferase (EC 2.7.4.8), encoded by peg.2184.
- ATP + GMP <-> ADP + GDP in the cytosol. ATP:(d)GMP phosphotransferase (EC 2.7.4.8), encoded by peg.2184.
- Glyceraldehyde3-phosphate <-> Glycerone-phosphate in the cytosol. D-Glyceraldehyde-3-phosphate ketol-isomerase (EC 5.3.1.1), encoded by peg.2481.
- ADP + H+ + Carbamoylphosphate -> ATP + CO2 + NH3 in the cytosol. ATP:carbamate phosphotransferase (EC 2.7.2.2), encoded by (peg.1125) or (peg.1728).

Genes: peg.2420, peg.2184, peg.2481, peg.1125, peg.1728

Subsystem: MLST